map00260 in Lactiplantibacillus plantarum WCFS1
Subsystem of LPL_AU3 (Devlin-Moyer/macaw), a genome-scale metabolic model of Lactiplantibacillus plantarum WCFS1. It holds 42 reactions and 55 genes.

- L-Allo-threonine + Nicotinamide adenine dinucleotide phosphate <-> L-2-Amino-3-oxobutanoate + H+ + Nicotinamide adenine dinucleotide phosphate - reduced in the cytosol. L-allo-threonine dehydrogenase (EC 1.1.1.381), encoded by (lp_3110) or (lp_3096) or (lp_2851) or (lp_2568) or (lp_3026) or (lp_2089).
- D-Serine -> Ammonium + Pyruvate in the cytosol. D-serine deaminase (EC 4.3.1.18), encoded by (lp_2776) or (lp_0506).
- Pyruvate + L-Serine <-> L-Alanine + Hydroxypyruvate in the cytosol. Serine-pyruvate aminotransferase (EC 2.6.1.51), encoded by lp_0710.
- L-Alanine + Glyoxylate <-> Glycine + Pyruvate in the cytosol. Alanine glyoxylate aminotransferase  irreversible (EC 2.6.1.44), encoded by lp_0710.
- Glycine + Nicotinamide adenine dinucleotide + 5,6,7,8-Tetrahydrofolate -> Nicotinamide adenine dinucleotide - reduced + CO2 + 5,10-Methylenetetrahydrofolate + Ammonium in the cytosol. Glycine Cleavage System (EC 1.4.4.2, 1.8.1.4, 2.1.2.10), encoded by lp_2353.
- 5,6,7,8-Tetrahydrofolate + L-Serine <-> H2O + Glycine + 5,10-Methylenetetrahydrofolate in the cytosol. Glycine hydroxymethyltransferase, reversible (EC 2.1.2.1), encoded by lp_2375.
- Glyoxylate + L-Glutamate <-> Glycine + 2-Oxoglutarate in the cytosol. Glycine transaminase (EC 2.6.1.4, 2.6.1.44), encoded by lp_0710.
- L-Glutamate + 2-Oxo-3-hydroxy-4-phosphobutanoate <-> 2-Oxoglutarate + O-Phospho-4-hydroxy-L-threonine in the cytosol. O-Phospho-4-hydroxy-L-threonine:2-oxoglutarate aminotransferase (EC 2.6.1.52), encoded by (lp_0204) or (lp_0710).
- H2O + O-Phospho-4-hydroxy-L-threonine -> Phosphate + 4-Hydroxy-L-threonine in the cytosol. 4-Hydroxy-L-threonine synthase (EC 4.2.3, 4.2.3.1), encoded by lp_2758.
- Glyoxylate + L-Serine <-> Glycine + Hydroxypyruvate in the cytosol. Serine-glyoxilate aminotransferase (EC 2.6.1.45), encoded by lp_0710.
- H+ + Hydroxypyruvate + Nicotinamide adenine dinucleotide phosphate - reduced -> (R)-Glycerate + Nicotinamide adenine dinucleotide phosphate in the cytosol. Hydroxypyruvate reductase (NADPH) (EC 1.1.1, 1.1.1.79, 1.1.1.81), encoded by (lp_0785) or (lp_2548).
- (R)-Glycerate + ATP C10H12N5O13P3 -> 3-Phospho-D-glycerate + H+ + ADP C10H12N5O10P2 in the cytosol. Glycerate kinase (EC 2.7.1.31), encoded by lp_3266.
- D-Glycerate 2-phosphate <-> 3-Phospho-D-glycerate in the cytosol. Phosphoglycerate mutase (EC 5.4.2.1, 5.4.2.11, 5.4.2.12), encoded by (lp_3170) or (lp_0900) or (lp_1785) or (lp_0901) or (lp_2868) or (lp_2785) or (lp_2170) or (lp_0971) or (lp_0597) or (lp_0205) or (lp_1838) or (lp_3495) or (lp_3234) or (lp_3502) or (lp_1685).
- 3-Phospho-D-glycerate + Nicotinamide adenine dinucleotide -> 3-Phosphohydroxypyruvate + H+ + Nicotinamide adenine dinucleotide - reduced in the cytosol. Phosphoglycerate dehydrogenase (EC 1.1.1.95), encoded by (lp_2790) or (lp_0203) or (lp_0785).
- 3-Phosphohydroxypyruvate + L-Glutamate -> 2-Oxoglutarate + O-Phospho-L-serine in the cytosol. Phosphoserine transaminase (EC 2.6.1.52), encoded by (lp_0204) or (lp_0710).
- H2O + O-Phospho-L-serine -> Phosphate + L-Serine in the cytosol. Phosphoserine phosphatase (L-serine) (EC 3.1.3.3), encoded by (lp_0597) or (lp_3170).
- C'-(3-Indolyl)-glycerol 3-phosphate + L-Serine -> Glyceraldehyde 3-phosphate + H2O + L-Tryptophan in the cytosol. Tryptophan synthase (indoleglycerol phosphate) (EC 4.2.1.20), encoded by lp_1658 and lp_1657.
- L-Serine -> Ammonium + Pyruvate in the cytosol. L-serine deaminase (EC 4.3.1.15, 4.3.1.17, 4.3.1.19), encoded by lp_0505 and lp_0506.
- L-Serine <-> H+ + Pyruvate + Ammonia in the cytosol. SER AL (EC 4.3.1.15, 4.3.1.17, 4.3.1.19), encoded by lp_2776.
- L-Serine + Indole -> H2O + L-Tryptophan in the cytosol. Tryptophan synthase (indole) (EC 4.2.1.122, 4.2.1.20), encoded by lp_1658 and lp_1657.
- L-Serine + Hydrogen sulfide <-> L-Cysteine + H2O in the cytosol. L-cysteine (EC 4.2.1.22, 4.4.1.1), encoded by lp_0256.
- L-Homocysteine + L-Serine -> H2O + L-Cystathionine in the cytosol. Cystathionine beta synthase (EC 4.2.1.22), encoded by lp_0256.
- ATP C10H12N5O13P3 + (R)-Glycerate -> D-Glycerate 2-phosphate + ADP C10H12N5O10P2 + H+ in the cytosol. Glycerate kinase (EC 2.7.1.165, 2.7.1.31), encoded by lp_3266.
- Hydroxypyruvate + H+ + Nicotinamide adenine dinucleotide - reduced -> Nicotinamide adenine dinucleotide + (R)-Glycerate in the cytosol. Hydroxypyruvate reductase (NADH) (EC 1.1.1.26, 1.1.1.29, 1.1.1.81), encoded by (lp_0785) or (lp_2684) or (lp_1280) or (lp_0874) or (lp_2057).
- C'-(3-Indolyl)-glycerol 3-phosphate -> Glyceraldehyde 3-phosphate + Indole in the cytosol. Tryptophan synthase (indoleglycerol phosphate) (EC 4.1.2.8, 4.2.1.20), encoded by lp_1658 and lp_1657.
- Nicotinamide adenine dinucleotide + Dihydrolipolprotein H2S2X -> H+ + Lipoylprotein S2X + Nicotinamide adenine dinucleotide - reduced in the cytosol. Glycine-cleavage complex (EC 1.8.1.4), encoded by lp_2151.
- Nicotinamide adenine dinucleotide + Choline C5H14NO -> Betaine aldehyde + Nicotinamide adenine dinucleotide - reduced + H+ in the cytosol. Choline dehydrogenase (EC 1.1.1, 1.1.1.1), encoded by (lp_3662) or (lp_3051).
- Betaine aldehyde + Nicotinamide adenine dinucleotide + H2O -> 2 H+ + Glycine betaine + Nicotinamide adenine dinucleotide - reduced in the cytosol. Betaine-aldehyde dehydrogenase (EC 1.2.1.8), encoded by lp_3092.
- Betaine aldehyde + H2O + Nicotinamide adenine dinucleotide phosphate -> 2 H+ + Glycine betaine + Nicotinamide adenine dinucleotide phosphate - reduced in the cytosol. Betaine-aldehyde dehydrogenase (EC 1.2.1.8), encoded by lp_3092.
- Nicotinamide adenine dinucleotide + Dihydrolipoamide C8H17NOS2 -> H+ + Nicotinamide adenine dinucleotide - reduced + Lipoamide C8H15NOS2 in the cytosol. Pyruvate dehydrogenase (dihydrolipoamide dehydrogenase) reversible (EC 1.8.1, 1.8.1.4), encoded by lp_2151.
- L-Aspartate + ATP C10H12N5O13P3 <-> ADP C10H12N5O10P2 + 4-Phospho-L-aspartate in the cytosol. Aspartate kinase (EC 2.7.2.4), encoded by (lp_0571) or (lp_0979) or (lp_2535) or (lp_2308).
- L-Aspartate 4-semialdehyde + Phosphate + Nicotinamide adenine dinucleotide phosphate <-> 4-Phospho-L-aspartate + Nicotinamide adenine dinucleotide phosphate - reduced + H+ in the cytosol. Aspartate-semialdehyde dehydrogenase (EC 1.2.1.11), encoded by (lp_1346) or (lp_2570).
- 3,4-Dihydroxymandelaldehyde + H+ + Nicotinamide adenine dinucleotide - reduced <-> Nicotinamide adenine dinucleotide + 3,4-Dihydroxyphenylethyleneglycol in the cytosol. 3,4-Dihydroxyphenylethyleneglycol NAD+ oxidoreductase (EC 1.1.1.1), encoded by lp_3054.
- L-Threonine -> 2-Oxobutanoate + Ammonium in the cytosol. L-threonine deaminase (EC 4.3.1.19), encoded by (lp_2776) or (lp_0506).
- L-Aspartate 4-semialdehyde + Nicotinamide adenine dinucleotide - reduced + H+ <-> L-Homoserine + Nicotinamide adenine dinucleotide in the cytosol. Homoserine dehydrogenase  NADH   irreversible (EC 1.1.1.3), encoded by (lp_0571) or (lp_2535).
- ATP C10H12N5O13P3 + L-Homoserine -> ADP C10H12N5O10P2 + H+ + O-Phospho-L-homoserine in the cytosol. Homoserine kinase (EC 2.7.1.39), encoded by lp_0572.
- O-Phospho-L-homoserine + H2O -> Phosphate + L-Threonine in the cytosol. Threonine synthase (EC 4.2.3.1), encoded by lp_2758.
- Nicotinamide adenine dinucleotide + L-Threonine -> L-2-Amino-3-oxobutanoate + H+ + Nicotinamide adenine dinucleotide - reduced in the cytosol. L-threonine dehydrogenase (EC 1.1.1.103), encoded by (lp_3051) or (lp_3545).
- L-Threonine -> Acetaldehyde + Glycine in the cytosol. Threonine aldolase (EC 4.1.2.48, 4.1.2.5), encoded by lp_2375.
- L-Homoserine + Nicotinamide adenine dinucleotide phosphate <-> L-Aspartate 4-semialdehyde + H+ + Nicotinamide adenine dinucleotide phosphate - reduced in the cytosol. Homoserine dehydrogenase (NADPH) (EC 1.1.1.3), encoded by (lp_0571) or (lp_0979) or (lp_2535) or (lp_2308).
- H2O + 5,10-Methenyltetrahydrofolate -> 5-Formyltetrahydrofolate + H+ in the cytosol. Tetrahydrofolate aminomethyltransferase (EC 2.1.2.10), encoded by lp_2375.
- 5-Formyltetrahydrofolate + H+ -> 5,10-Methenyltetrahydrofolate + H2O in the cytosol. Aminomethyltransferase (EC 2.1.2.10), encoded by lp_1570.